# Metabolic pathways - Pseudomonas sessilinigenes (part 7 of 11)
KEGG pathway psep01100
Organism: Pseudomonas sessilinigenes (Prokaryotes > Bacteria > other Gammaproteobacteria > Pseudomonas)
Genes are placed on KEGG's reference pathway by orthology. The organism may not use every step.

[GABA biosynthesis, eukaryotes, putrescine => GABA (module M00135, partly present)]
(3) N4-Acetylaminobutanal <=> 4-Acetamidobutanoate. N4-Acetylaminobutanal + NAD+ + H2O <=> 4-Acetamidobutanoate + NADH + H+ (R05050, EC 1.2.1.3). Catalysed by aldehyde dehydrogenase (NAD+): C4K39_3057, C4K39_5002, C4K39_5611.
(4) 4-Acetamidobutanoate <=> 4-Aminobutanoate. Reaction R01987. No gene is listed for this step.

[Acylglycerol degradation (module M00098, partly present)]
(1) Triacylglycerol <=> 1,2-Diacyl-sn-glycerol. Triacylglycerol + H2O <=> 1,2-Diacyl-sn-glycerol + Fatty acid (R02250, EC 3.1.1.3). Catalysed by triacylglycerol lipase: C4K39_0612.
(2) 1,2-Diacyl-sn-glycerol <=> 1-Acylglycerol. 1,2-Diacyl-sn-glycerol + H2O <=> 1-Acylglycerol + Fatty acid (R02687, EC 3.1.1.3). Catalysed by triacylglycerol lipase: C4K39_0612.
(3) 1-Acylglycerol <=> Glycerol. Reaction R01351. No gene is listed for this step.

[Glycogen degradation, glycogen => glucose-6P (module M00855, partly present)]
(1) Starch <=> D-Glucose 1-phosphate. Starch + Orthophosphate <=> Amylose + D-Glucose 1-phosphate (R02111, EC 2.4.1.1). Catalysed by glycogen phosphorylase: C4K39_0396; 4-alpha-glucanotransferase: C4K39_5197.
(2) D-Glucose 1-phosphate <=> D-Glucose 6-phosphate (R08639, EC 5.4.2.2). Catalysed by phosphoglucomutase: C4K39_2936; phosphomannomutase / phosphoglucomutase: C4K39_3608.

[GDP-DDmanHep biosynthesis, sedoheptulose-7P => GDP-DDmanHep (module M01028, partly present)]
(1) Sedoheptulose 7-phosphate <=> D-glycero-alpha-D-manno-Heptose 7-phosphate (R09769, EC 5.3.1.28). Catalysed by D-sedoheptulose 7-phosphate isomerase: C4K39_4556.
(2) D-glycero-alpha-D-manno-Heptose 7-phosphate <=> D-glycero-alpha-D-manno-Heptose 1,7-bisphosphate. Reaction R09770. No gene is listed for this step.
(3) D-glycero-alpha-D-manno-Heptose 1,7-bisphosphate <=> D-glycero-alpha-D-manno-Heptose 1-phosphate. D-glycero-alpha-D-manno-Heptose 1,7-bisphosphate + H2O <=> D-glycero-alpha-D-manno-Heptose 1-phosphate + Orthophosphate (R09771, EC 3.1.3.83). Catalysed by D-glycero-D-manno-heptose 1,7-bisphosphate phosphatase: C4K39_0014.
(4) D-glycero-alpha-D-manno-Heptose 1-phosphate <=> GDP-D-glycero-alpha-D-manno-heptose. Reaction R09772. No gene is listed for this step.

[Dimethylsulfoniopropionate (DMSP) degradation, demethylation pathway, DMSP => methanethiol (module M00990, partly present)]
(1) S,S-Dimethyl-beta-propiothetin <=> 3-(Methylthio)propanoate. Reaction R10333. No gene is listed for this step.
(2) 3-(Methylthio)propanoate <=> 3-(Methylthio)propanoyl-CoA. ATP + 3-(Methylthio)propanoate + CoA <=> AMP + Diphosphate + 3-(Methylthio)propanoyl-CoA (R10820, EC 6.2.1.44). Catalysed by 3-(methylthio)propionyl---CoA ligase: C4K39_2487, C4K39_3055.
(3) 3-(Methylthio)propanoyl-CoA <=> 3-(Methylthio)acryloyl-CoA. 3-(Methylthio)propanoyl-CoA + Acceptor <=> 3-(Methylthio)acryloyl-CoA + Reduced acceptor (R11130, EC 1.3.99.41). Catalysed by 3-(methylsulfanyl)propanoyl-CoA dehydrogenase: C4K39_2486, C4K39_3990, C4K39_3992.
(4) 3-(Methylthio)acryloyl-CoA <=> Methanethiol + Acetaldehyde. Reaction R10936. No gene is listed for this step.

[Further reactions]
  (25R)-3alpha,7alpha,12alpha-Trihydroxy-5beta-cholestan-26-oyl-CoA <=> (25S)-3alpha,7alpha,12alpha-Trihydroxy-5beta-cholestan-26-oyl-CoA (R08734, EC 5.1.99.4). Catalysed by alpha-methylacyl-CoA racemase: C4K39_3408.
  (25R)-3alpha,7alpha-Dihydroxy-5beta-cholestanoyl-CoA <=> (25S)-3alpha,7alpha-Dihydroxy-5beta-cholestanoyl-CoA (R08739, EC 5.1.99.4). Catalysed by alpha-methylacyl-CoA racemase: C4K39_3408.
  3-Oxopropanoate <=> 3-Hydroxypropanoate. 3-Hydroxypropanoate + NADP+ <=> 3-Oxopropanoate + NADPH + H+ (R09289, EC 1.1.1.-). Catalysed by 3-hydroxy acid dehydrogenase / malonic semialdehyde reductase: C4K39_0598.
  3-Hydroxypropionyl-CoA <=> Propenoyl-CoA. 3-Hydroxypropionyl-CoA <=> Propenoyl-CoA + H2O (R03045, EC 4.2.1.17). Catalysed by enoyl-CoA hydratase: C4K39_5074; 3-hydroxyacyl-CoA dehydrogenase / enoyl-CoA hydratase / 3-hydroxybutyryl-CoA epimerase: C4K39_1911; 3-hydroxyacyl-CoA dehydrogenase / enoyl-CoA hydratase / 3-hydroxybutyryl-CoA epimerase / enoyl-CoA isomerase: C4K39_2042, C4K39_4993.
  Propenoyl-CoA <=> Propanoyl-CoA. Propanoyl-CoA + NADP+ <=> Propenoyl-CoA + NADPH + H+ (R00919, EC 1.3.1.-). Catalysed by acrylyl-CoA reductase (NADPH): C4K39_2354.
  2-Hydroxymuconate semialdehyde <=> 2-Hydroxymuconate. 2-Hydroxymuconate semialdehyde + NAD+ + H2O <=> 2-Hydroxymuconate + NADH + H+ (R02762, EC 1.2.1.85). Catalysed by aminomuconate-semialdehyde/2-hydroxymuconate-6-semialdehyde dehydrogenase: C4K39_5740.
  gamma-Oxalocrotonate <=> 2-Hydroxy-2,4-pentadienoate. gamma-Oxalocrotonate <=> 2-Hydroxy-2,4-pentadienoate + CO2 (R02602, EC 4.1.1.77). Catalysed by 2-oxo-3-hexenedioate decarboxylase: C4K39_5744.
  2-Hydroxy-5-methyl-cis,cis-muconic semialdehyde <=> 2-Hydroxy-5-methyl-cis,cis-muconate. 2-Hydroxy-5-methyl-cis,cis-muconic semialdehyde + NAD+ + H2O <=> 2-Hydroxy-5-methyl-cis,cis-muconate + NADH + H+ (R05353, EC 1.2.1.85). Catalysed by aminomuconate-semialdehyde/2-hydroxymuconate-6-semialdehyde dehydrogenase: C4K39_5740.
  2-Oxo-5-methyl-cis-muconate <=> 2-Hydroxy-cis-hex-2,4-dienoate. 2-Oxo-5-methyl-cis-muconate <=> 2-Hydroxy-cis-hex-2,4-dienoate + CO2 (R05374, EC 4.1.1.77). Catalysed by 2-oxo-3-hexenedioate decarboxylase: C4K39_5744.
  3-Oxo-OPC8-CoA <=> OPC6-CoA. OPC6-CoA + Acetyl-CoA <=> CoA + 3-Oxo-OPC8-CoA (R07891, EC 2.3.1.16). Catalysed by acetyl-CoA acyltransferase: C4K39_2914, C4K39_4991, C4K39_2043, C4K39_6264.
  3-Oxo-OPC6-CoA <=> OPC4-CoA. OPC4-CoA + Acetyl-CoA <=> CoA + 3-Oxo-OPC6-CoA (R07895, EC 2.3.1.16). Catalysed by acetyl-CoA acyltransferase: C4K39_2914, C4K39_4991, C4K39_2043, C4K39_6264.
  3-Oxo-OPC4-CoA <=> (+)-7-Isojasmonic acid CoA. (+)-7-Isojasmonic acid CoA + Acetyl-CoA <=> CoA + 3-Oxo-OPC4-CoA (R07899, EC 2.3.1.16). Catalysed by acetyl-CoA acyltransferase: C4K39_2914, C4K39_4991, C4K39_2043, C4K39_6264.
  (R)-3-Hydroxybutanoyl-CoA <=> Crotonoyl-CoA. (R)-3-Hydroxybutanoyl-CoA <=> Crotonoyl-CoA + H2O (R03027, EC 4.2.1.55). Catalysed by 3-hydroxybutyryl-CoA dehydratase: C4K39_3276.
  2-Oxoglutarate <=> L-Glutamate. L-Glutamate + NADP+ + H2O <=> 2-Oxoglutarate + Ammonia + NADPH + H+ (R00248, EC 1.4.1.13, 1.4.1.4). Catalysed by glutamate dehydrogenase (NADP+): C4K39_4312; glutamate synthase (NADPH) large chain: C4K39_0457; glutamate synthase (NADPH) small chain: C4K39_0458.
  5'-Methylthioadenosine <=> S-Methyl-5-thio-D-ribose 1-phosphate. 5'-Methylthioadenosine + Orthophosphate <=> Adenine + S-Methyl-5-thio-D-ribose 1-phosphate (R01402, EC 2.4.2.28). Catalysed by purine-nucleoside/S-methyl-5'-thioadenosine phosphorylase / adenosine deaminase: C4K39_4348, C4K39_4457.
  S-Methyl-5-thio-D-ribose 1-phosphate <=> S-Methyl-5-thio-D-ribulose 1-phosphate (R04420, EC 5.3.1.23). Catalysed by methylthioribose-1-phosphate isomerase: C4K39_6248.
  1,2-Dihydroxy-5-(methylthio)pent-1-en-3-one <=> 4-Methylthio-2-oxobutanoic acid. 1,2-Dihydroxy-5-(methylthio)pent-1-en-3-one + Oxygen <=> 4-Methylthio-2-oxobutanoic acid + Formate (R07364, EC 1.13.11.54). Catalysed by 1,2-dihydroxy-3-keto-5-methylthiopentene dioxygenase: C4K39_6281.
  4-Methylthio-2-oxobutanoic acid <=> L-Methionine. 4-Methylthio-2-oxobutanoic acid + L-Glutamate <=> L-Methionine + 2-Oxoglutarate (R07396, EC 2.6.1.57). Catalysed by aromatic-amino-acid transaminase: C4K39_2092.
  trans-Anhydromevalonate 5-phosphate <=> Isopentenyl phosphate. trans-Anhydromevalonate 5-phosphate <=> Isopentenyl phosphate + CO2 (R12895, EC 4.1.1.126). Catalysed by flavin prenyltransferase: C4K39_4183.
  Chorismate <=> Isochorismate (R01717, EC 5.4.4.2). Catalysed by salicylate biosynthesis isochorismate synthase: C4K39_5481.
  1,4-Dihydroxy-2-naphthoyl-CoA <=> 1,4-Dihydroxy-2-naphthoate. 1,4-Dihydroxy-2-naphthoyl-CoA + H2O <=> 1,4-Dihydroxy-2-naphthoate + CoA (R07262, EC 3.1.2.28). Catalysed by 1,4-dihydroxy-2-naphthoyl-CoA hydrolase: C4K39_1818.
  2-Phosphoglycolate <=> Glycolate. 2-Phosphoglycolate + H2O <=> Glycolate + Orthophosphate (R01334, EC 3.1.3.18). Catalysed by phosphoglycolate phosphatase: C4K39_0054, C4K39_1865, C4K39_4041.
  Glycolate + Oxygen <=> Glyoxylate + Hydrogen peroxide (R00475, EC 1.1.3.15). Catalysed by glycolate dehydrogenase FAD-linked subunit: C4K39_5761; glycolate dehydrogenase FAD-binding subunit: C4K39_5762; glycolate dehydrogenase iron-sulfur subunit: C4K39_5763.
  Glyoxylate + L-Glutamate <=> 2-Oxoglutarate + Glycine. Glycine + 2-Oxoglutarate <=> Glyoxylate + L-Glutamate (R00372, EC 2.6.1.-). Catalysed by 2-aminoadipate transaminase: C4K39_6294.
  Glyoxylate <=> Glycine. L-Alanine + Glyoxylate <=> Pyruvate + Glycine (R00369, EC 2.6.1.-). Catalysed by 2-aminoadipate transaminase: C4K39_6294.
  Hydroxypyruvate <=> D-Glycerate. D-Glycerate + NADP+ <=> Hydroxypyruvate + NADPH + H+ (R01392, EC 1.1.1.79, 1.1.1.81). Catalysed by glyoxylate/hydroxypyruvate/2-ketogluconate reductase: C4K39_1017; glyoxylate/hydroxypyruvate reductase: C4K39_6062.
  Uridine <=> alpha-D-Ribose 1-phosphate. Uridine + Orthophosphate <=> Uracil + alpha-D-Ribose 1-phosphate (R01876, EC 2.4.2.2). Catalysed by purine/pyrimidine-nucleoside phosphorylase: C4K39_6119.
  D-Ribulose 1-phosphate <=> Glycerone phosphate. D-Ribulose 1-phosphate <=> Glycerone phosphate + Glycolaldehyde (R12696, EC 4.1.2.17). Catalysed by L-fuculose-phosphate aldolase: C4K39_1439.
  Demethylmenaquinol <=> Menaquinol. Demethylmenaquinol + S-Adenosyl-L-methionine <=> Menaquinol + S-Adenosyl-L-homocysteine (R09736, EC 2.1.1.163). Catalysed by demethylmenaquinone methyltransferase / 2-methoxy-6-polyprenyl-1,4-benzoquinol methylase: C4K39_0430.
  4-Methylbenzyl alcohol <=> p-Tolualdehyde. 4-Methylbenzyl alcohol + NAD+ <=> p-Tolualdehyde + NADH + H+ (R05282, EC 1.1.1.90). Catalysed by aryl-alcohol dehydrogenase: C4K39_5001.
  2-Methylbenzyl alcohol <=> 2-Methylbenzaldehyde. 2-Methylbenzyl alcohol + NAD+ <=> 2-Methylbenzaldehyde + NADH + H+ (R05348, EC 1.1.1.90). Catalysed by aryl-alcohol dehydrogenase: C4K39_5001.
  3-Methylbenzyl alcohol <=> 3-Methylbenzaldehyde. 3-Methylbenzyl alcohol + NAD+ <=> 3-Methylbenzaldehyde + NADH + H+ (R05347, EC 1.1.1.90). Catalysed by aryl-alcohol dehydrogenase: C4K39_5001.
  2-(1,2-Epoxy-1,2-dihydrophenyl)acetyl-CoA <=> 2-Oxepin-2(3H)-ylideneacetyl-CoA (R09837, EC 5.3.3.18). Catalysed by 2-(1,2-epoxy-1,2-dihydrophenyl)acetyl-CoA isomerase: C4K39_2736, C4K39_5003.
  3-Oxo-5,6-dehydrosuberyl-CoA <=> 5-Carboxy-2-pentenoyl-CoA. 3-Oxo-5,6-dehydrosuberyl-CoA + CoA <=> 5-Carboxy-2-pentenoyl-CoA + Acetyl-CoA (R09839, EC 2.3.1.223). Catalysed by 2-(1,2-epoxy-1,2-dihydrophenyl)acetyl-CoA isomerase: C4K39_2736, C4K39_5003.
  5-Carboxy-2-pentenoyl-CoA <=> (3S)-3-Hydroxyadipyl-CoA. 5-Carboxy-2-pentenoyl-CoA + H2O <=> (3S)-3-Hydroxyadipyl-CoA (R06942, EC 4.2.1.17). Catalysed by enoyl-CoA hydratase: C4K39_5074; 3-hydroxyacyl-CoA dehydrogenase / enoyl-CoA hydratase / 3-hydroxybutyryl-CoA epimerase: C4K39_1911; 3-hydroxyacyl-CoA dehydrogenase / enoyl-CoA hydratase / 3-hydroxybutyryl-CoA epimerase / enoyl-CoA isomerase: C4K39_2042, C4K39_4993.
  (3S)-3-Hydroxyadipyl-CoA <=> 3-Oxoadipyl-CoA. (3S)-3-Hydroxyadipyl-CoA + NAD+ <=> 3-Oxoadipyl-CoA + NADH + H+ (R06941, EC 1.1.1.157, 1.1.1.35). Catalysed by 3-hydroxybutyryl-CoA dehydrogenase: C4K39_2491; 3-hydroxyacyl-CoA dehydrogenase / enoyl-CoA hydratase / 3-hydroxybutyryl-CoA epimerase: C4K39_1911; 3-hydroxyacyl-CoA dehydrogenase / enoyl-CoA hydratase / 3-hydroxybutyryl-CoA epimerase / enoyl-CoA isomerase: C4K39_2042, C4K39_4993.
  3-Oxoadipyl-CoA <=> Succinyl-CoA. Succinyl-CoA + Acetyl-CoA <=> CoA + 3-Oxoadipyl-CoA (R00829, EC 2.3.1.16). Catalysed by acetyl-CoA acyltransferase: C4K39_2914, C4K39_4991, C4K39_2043, C4K39_6264.
  3,4-Dihydroxy-L-phenylalanine <=> 4,5-seco-Dopa. 3,4-Dihydroxy-L-phenylalanine + Oxygen <=> 4,5-seco-Dopa (R08836, EC 1.13.11.-). Catalysed by 4,5-DOPA dioxygenase extradiol: C4K39_6170.
  Coproporphyrin III <=> Fe-coproporphyrin III. Fe-coproporphyrin III + 2 H+ <=> Coproporphyrin III + Fe2+ (R11329, EC 4.99.1.9). Catalysed by protoporphyrin/coproporphyrin ferrochelatase: C4K39_4504.
  L-Galactose <=> L-Galactono-1,4-lactone. L-Galactose + NAD+ <=> L-Galactono-1,4-lactone + NADH + H+ (R07675, EC 1.1.1.122). Catalysed by D-threo-aldose 1-dehydrogenase: C4K39_0330.
  Pyruvate <=> L-Alanine. L-Alanine + 2-Oxoglutarate <=> Pyruvate + L-Glutamate (R00258, EC 2.6.1.2). Catalysed by alanine-synthesizing transaminase: C4K39_6167.
  N-Acetyl-L-citrulline <=> L-Citrulline. N-Acetyl-L-citrulline + H2O <=> Acetate + L-Citrulline (R09107, EC 3.5.1.16). Catalysed by acetylornithine deacetylase: C4K39_3720, C4K39_5516.
  Anthraniloyl-CoA <=> 2-Methylquinolin-4-ol. Anthraniloyl-CoA + 2 Malonyl-CoA <=> 2-Methylquinolin-4-ol + 3 CO2 + 3 CoA (R12049, EC 2.3.1.-). Catalysed by acyl carrier protein: C4K39_0481, C4K39_0482, C4K39_1637, C4K39_1873.
  Indoleglycerol phosphate <=> Indole. Indoleglycerol phosphate <=> Indole + D-Glyceraldehyde 3-phosphate (R02340, EC 4.2.1.20). Catalysed by tryptophan synthase alpha chain: C4K39_0042; tryptophan synthase beta chain: C4K39_0043.
  Acetyl phosphate <=> Acetyl-CoA. Acetyl-CoA + Orthophosphate <=> CoA + Acetyl phosphate (R00230, EC 2.3.1.8). Catalysed by phosphate acetyltransferase: C4K39_0956.
  Acetate <=> Acetyl-CoA. ATP + Acetate + CoA <=> AMP + Diphosphate + Acetyl-CoA (R00235, EC 6.2.1.1). Catalysed by acetyl-CoA synthetase: C4K39_3351, C4K39_4372, C4K39_5078.
  5,10-Methylenetetrahydrofolate <=> 5-Methyltetrahydrofolate. 5-Methyltetrahydrofolate + NAD+ <=> 5,10-Methylenetetrahydrofolate + NADH + H+ (R07168, EC 1.5.1.54). Catalysed by methylenetetrahydrofolate reductase (NADH): C4K39_3867.
  L-4-Hydroxyphenylglycine + L-Arginine + L-Serine <=> Nocardicin G. 5 ATP + 3 L-4-Hydroxyphenylglycine + L-Arginine + L-Serine + H2O <=> 5 AMP + 5 Diphosphate + Nocardicin G + L-4-Hydroxyphenylglycyl-L-arginine (R10880). Catalysed by MbtH protein: C4K39_6098.
  2-Dehydro-3-deoxy-D-gluconate <=> 2-Dehydro-3-deoxy-6-phospho-D-gluconate. ATP + 2-Dehydro-3-deoxy-D-gluconate <=> ADP + 2-Dehydro-3-deoxy-6-phospho-D-gluconate (R01541, EC 2.7.1.45). Catalysed by 2-dehydro-3-deoxygluconokinase: C4K39_5556.
  D-Glyceraldehyde 3-phosphate <=> 3-Phospho-D-glycerate. D-Glyceraldehyde 3-phosphate + NADP+ + H2O <=> 3-Phospho-D-glycerate + NADPH + H+ (R01058, EC 1.2.1.9). Catalysed by glyceraldehyde-3-phosphate dehydrogenase (NADP+): C4K39_5674.
  O-Phospho-L-serine <=> N-[(2S)-2-Amino-2-carboxyethyl]-L-glutamate. O-Phospho-L-serine + L-Glutamate <=> N-[(2S)-2-Amino-2-carboxyethyl]-L-glutamate + Orthophosphate (R11705, EC 2.5.1.140). Catalysed by N-(2-amino-2-carboxyethyl)-L-glutamate synthase: C4K39_2797.
  Cadaverine <=> 5-Aminopentanal. Cadaverine + 2-Oxoglutarate <=> 5-Aminopentanal + L-Glutamate (R12214, EC 2.6.1.82). Catalysed by putrescine aminotransferase: C4K39_4878.
  Thiamin monophosphate <=> Thiamine. Thiamin monophosphate + H2O <=> Thiamine + Orthophosphate (R02135, EC 3.1.3.100). Catalysed by ribosome biogenesis GTPase / thiamine phosphate phosphatase: C4K39_0552.
  UDP-N-acetyl-alpha-D-glucosamine <=> UDP-2-acetamido-2,6-dideoxy-beta-L-arabino-hexos-4-ulose. UDP-N-acetyl-alpha-D-glucosamine <=> UDP-2-acetamido-2,6-dideoxy-beta-L-arabino-hexos-4-ulose + H2O (R09697, EC 4.2.1.115). Catalysed by UDP-N-acetylglucosamine 4,6-dehydratase: C4K39_1699.
  UDP-N-acetyl-alpha-D-glucosamine <=> UDP-2-acetamido-4-dehydro-2,6-dideoxyglucose. UDP-N-acetyl-alpha-D-glucosamine <=> UDP-2-acetamido-4-dehydro-2,6-dideoxyglucose + H2O (R10266, EC 4.2.1.135). Catalysed by UDP-N-acetylglucosamine 4,6-dehydratase: C4K39_6225.
  2-trans,6-trans-Farnesal <=> Farnesoic acid. 2-trans,6-trans-Farnesal + NAD+ + H2O <=> Farnesoic acid + NADH + H+ (R08146, EC 1.2.1.3). Catalysed by aldehyde dehydrogenase (NAD+): C4K39_3057, C4K39_5002, C4K39_5611.
  Maleic acid <=> Fumarate (R01087, EC 5.2.1.1). Catalysed by maleate isomerase: C4K39_2913.
  L-Threonine <=> 2-Oxobutanoate. L-Threonine <=> 2-Oxobutanoate + Ammonia (R00996, EC 4.3.1.19). Catalysed by threonine dehydratase: C4K39_2799, C4K39_3757, C4K39_5101.
  7,8-Dihydroneopterin 3'-triphosphate <=> 6-Pyruvoyltetrahydropterin. 7,8-Dihydroneopterin 3'-triphosphate <=> 6-Pyruvoyltetrahydropterin + Triphosphate (R04286, EC 4.2.3.12). Catalysed by 6-pyruvoyltetrahydropterin/6-carboxytetrahydropterin synthase: C4K39_5960.
  2-Amino-2-deoxyisochorismate <=> 3-(1-Carboxyvinyloxy)anthranilate. 2-Amino-2-deoxyisochorismate + FMN <=> 3-(1-Carboxyvinyloxy)anthranilate + Reduced FMN (R09559, EC 1.3.8.16). Catalysed by 2-amino-4-deoxychorismate dehydrogenase: C4K39_5021.
  3-(1-Carboxyvinyloxy)anthranilate <=> 3,4-Dihydro-2-methylene-3-oxo-2H-1,4-benzoxazine-5-carboxylate (R11362). Catalysed by benzoxazolinate moiety biosynthesis protein SgcD5: C4K39_5024.
  Ammonia <=> L-Glutamine. ATP + L-Glutamate + Ammonia <=> ADP + Orthophosphate + L-Glutamine (R00253, EC 6.3.1.2). Catalysed by glutamine synthetase: C4K39_0392, C4K39_2238, C4K39_2386, C4K39_2556, C4K39_3016, C4K39_3386, C4K39_3732, C4K39_3734.
  Pseudaminic acid <=> CMP-pseudaminic acid. Pseudaminic acid + CTP <=> CMP-pseudaminic acid + Diphosphate (R09843, EC 2.7.7.81). Catalysed by pseudaminic acid cytidylyltransferase: C4K39_1701.
  L-Aspartate 4-semialdehyde <=> L-2,4-Diaminobutanoate. L-Glutamate + L-Aspartate 4-semialdehyde <=> 2-Oxoglutarate + L-2,4-Diaminobutanoate (R06977, EC 2.6.1.76). Catalysed by diaminobutyrate-2-oxoglutarate transaminase: C4K39_4964, C4K39_6099.
  Propanoyl-CoA <=> Propenoyl-CoA. Electron-transferring flavoprotein + Propanoyl-CoA <=> Reduced electron-transferring flavoprotein + Propenoyl-CoA (R04432, EC 1.3.8.1). Catalysed by butyryl-CoA dehydrogenase: C4K39_5075.
  3-Oxopropanoate <=> Acetyl-CoA. 3-Oxopropanoate + CoA + NAD+ <=> Acetyl-CoA + CO2 + NADH + H+ (R00705, EC 1.2.1.18, 1.2.1.27). Catalysed by malonate-semialdehyde dehydrogenase (acetylating) / methylmalonate-semialdehyde dehydrogenase: C4K39_0723, C4K39_0736.
  3-Oxopropanoate <=> Acetyl-CoA. 3-Oxopropanoate + CoA + NADP+ <=> Acetyl-CoA + CO2 + NADPH + H+ (R00706, EC 1.2.1.18). Catalysed by malonate-semialdehyde dehydrogenase (acetylating) / methylmalonate-semialdehyde dehydrogenase: C4K39_0723, C4K39_0736.
  N-Acylsphingosine <=> Sphingosine. N-Acylsphingosine + H2O <=> Fatty acid + Sphingosine (R01494, EC 3.5.1.23). Catalysed by neutral ceramidase: C4K39_4953.
  Reduced FMN <=> FMN. Reduced FMN + NAD+ <=> FMN + NADH + H+ (R05705, EC 1.5.1.36). Catalysed by flavin reductase (NADH): C4K39_5325.
  Acetoacetate <=> (R)-3-Hydroxybutanoate. (R)-3-Hydroxybutanoate + NAD+ <=> Acetoacetate + NADH + H+ (R01361, EC 1.1.1.30). Catalysed by 3-hydroxybutyrate dehydrogenase: C4K39_5552.
  Uracil <=> (Z)-3-Ureidoacrylate peracid. Uracil + Reduced FMN + Oxygen <=> (Z)-3-Ureidoacrylate peracid + FMN (R09936, EC 1.14.99.46). Catalysed by flavin reductase: C4K39_4240.
  3-Aminopropanal <=> beta-Alanine. 3-Aminopropanal + NAD+ + H2O <=> beta-Alanine + NADH + H+ (R00904, EC 1.2.1.3). Catalysed by aldehyde dehydrogenase (NAD+): C4K39_3057, C4K39_5002, C4K39_5611.
  8-Amino-7-(carboxyamino)nonanoate <=> Dethiobiotin. 8-Amino-7-(carboxyamino)nonanoate + ATP <=> Dethiobiotin + ADP + Orthophosphate (R12934, EC 6.3.3.3). Catalysed by dethiobiotin synthetase: C4K39_3988.
  1D-myo-Inositol 3-phosphate <=> myo-Inositol. 1D-myo-Inositol 3-phosphate + H2O <=> myo-Inositol + Orthophosphate (R01187, EC 3.1.3.25). Catalysed by myo-inositol-1(or 4)-monophosphatase: C4K39_4658.
  L-Arginine <=> Agmatine. L-Arginine <=> Agmatine + CO2 (R00566, EC 4.1.1.19). Catalysed by arginine decarboxylase: C4K39_2801; arginine decarboxylase: C4K39_0670.
  (S)-Malate <=> Pyruvate + CO2. (S)-Malate + NADP+ <=> Pyruvate + CO2 + NADPH + H+ (R00216, EC 1.1.1.40). Catalysed by malate dehydrogenase (oxaloacetate-decarboxylating)(NADP+): C4K39_0447.
  UDP-alpha-D-galactose <=> UDP-glucose. UDP-glucose <=> UDP-alpha-D-galactose (R00291, EC 5.1.3.2). Catalysed by UDP-glucose 4-epimerase: C4K39_4135, C4K39_6239.
  sn-Glycerol 3-phosphate <=> 1-Acyl-sn-glycerol 3-phosphate. sn-Glycerol 3-phosphate + Acyl-CoA <=> 1-Acyl-sn-glycerol 3-phosphate + CoA (R00851, EC 2.3.1.15). Catalysed by glycerol-3-phosphate O-acyltransferase: C4K39_1164.
  1-Acyl-sn-glycerol 3-phosphate <=> Phosphatidate. Phosphatidate + CoA <=> 1-Acyl-sn-glycerol 3-phosphate + Acyl-CoA (R02241, EC 2.3.1.51). Catalysed by 1-acyl-sn-glycerol-3-phosphate acyltransferase: C4K39_0013, C4K39_1914.
  Malonyl-CoA <=> 2-Hydroxy-5-methyl-1-naphthoate. Acetyl-CoA + 5 Malonyl-CoA + 2 NADPH + 2 H+ <=> 2-Hydroxy-5-methyl-1-naphthoate + 6 CoA + 5 CO2 + 3 H2O + 2 NADP+ (R11125, EC 2.3.1.237). Catalysed by neocarzinostatin naphthoate synthase: C4K39_3072.
  (S)-1-Pyrroline-5-carboxylate <=> L-Proline. L-Proline + NAD+ <=> (S)-1-Pyrroline-5-carboxylate + NADH + H+ (R01248, EC 1.5.1.2). Catalysed by pyrroline-5-carboxylate reductase: C4K39_3825.
  Prephenate <=> 3-(4-Hydroxyphenyl)pyruvate. Prephenate + NAD+ <=> 3-(4-Hydroxyphenyl)pyruvate + CO2 + NADH + H+ (R01728, EC 1.3.1.12). Catalysed by cyclohexadieny/prephenate dehydrogenase / 3-phosphoshikimate 1-carboxyvinyltransferase: C4K39_6243.
  Benzyl alcohol <=> Benzaldehyde. Benzyl alcohol + NAD+ <=> Benzaldehyde + NADH + H+ (R01763, EC 1.1.1.90). Catalysed by aryl-alcohol dehydrogenase: C4K39_5001.
  Siroheme <=> 12,18-Didecarboxysiroheme. Siroheme <=> 12,18-Didecarboxysiroheme + 2 CO2 (R12000, EC 4.1.1.111). Catalysed by siroheme decarboxylase: C4K39_2865, C4K39_2866, C4K39_2867, C4K39_2868.
  L-Ornithine <=> D-Ornithine (R00672, EC 5.1.1.10). Catalysed by amino-acid racemase: C4K39_5228.
  L-Arogenate <=> L-Phenylalanine. L-Arogenate <=> L-Phenylalanine + H2O + CO2 (R00691, EC 4.2.1.51, 4.2.1.91). Catalysed by cyclohexadienyl dehydratase: C4K39_1572; chorismate mutase / prephenate dehydratase: C4K39_6245.
  L-Ornithine <=> Putrescine. L-Ornithine <=> Putrescine + CO2 (R00670, EC 4.1.1.17). Catalysed by ornithine decarboxylase: C4K39_0877.
  Nitrate <=> Nitrite. Nitrate + Hydroquinone <=> Nitrite + Quinone + H2O (R09497, EC 1.7.5.1). Catalysed by nitrate reductase / nitrite oxidoreductase, alpha subunit: C4K39_2897; nitrate reductase / nitrite oxidoreductase, beta subunit: C4K39_2898; nitrate reductase gamma subunit: C4K39_2900.
  Thiosulfate <=> Tetrathionate. 2 Thiosulfate + 2 Ferricytochrome c <=> Tetrathionate + 2 Ferrocytochrome c (R00029, EC 1.8.2.2). Catalysed by thiosulfate dehydrogenase: C4K39_4633, C4K39_5374.
  UDP-glucuronate <=> UDP-D-galacturonate (R01385, EC 5.1.3.6). Catalysed by UDP-glucuronate 4-epimerase: C4K39_5084.
  UDP-N-acetyl-alpha-D-glucosamine <=> UDP-N-acetyl-D-mannosamine (R00420, EC 5.1.3.14). Catalysed by UDP-N-acetylglucosamine 2-epimerase (non-hydrolysing): C4K39_5566.
  Hexadecanoic acid <=> Palmitoyl-CoA. ATP + Hexadecanoic acid + CoA <=> AMP + Palmitoyl-CoA + Diphosphate (R01280, EC 6.2.1.3). Catalysed by long-chain-fatty-acid---CoA ligase: C4K39_1817, C4K39_3007, C4K39_3278, C4K39_3279.
  Ubiquinone + NADH + H+ => Ubiquinol + NAD+. Ubiquinone + NADH + H+ + 4 H+ <=> Ubiquinol + NAD+ + 4 H+ (R11945, EC 7.1.1.2). Catalysed by NADH-quinone oxidoreductase subunit A: C4K39_5852; NADH-quinone oxidoreductase subunit B: C4K39_5853; NADH-quinone oxidoreductase subunit E: C4K39_5855; NADH-quinone oxidoreductase subunit F: C4K39_5856; NADH-quinone oxidoreductase subunit G: C4K39_5857; NADH-quinone oxidoreductase subunit H: C4K39_5858; NADH-quinone oxidoreductase subunit I: C4K39_5859; NADH-quinone oxidoreductase subunit J: C4K39_5860; NADH-quinone oxidoreductase subunit K: C4K39_5861; NADH-quinone oxidoreductase subunit L: C4K39_5862; NADH-quinone oxidoreductase subunit M: C4K39_5863; NADH-quinone oxidoreductase subunit N: C4K39_5864; NADH-quinone oxidoreductase subunit C/D: C4K39_5854.
  D-Ribose 5-phosphate <=> 5-Phospho-alpha-D-ribose 1-diphosphate. ATP + D-Ribose 5-phosphate <=> AMP + 5-Phospho-alpha-D-ribose 1-diphosphate (R01049, EC 2.7.6.1). Catalysed by ribose-phosphate pyrophosphokinase: C4K39_4480.
  Thiosulfate <=> Sulfate. Thiosulfate + 5 H2O + 8 Ferricytochrome c <=> 2 Sulfate + 8 Ferrocytochrome c + 10 H+ (R10151). Catalysed by sulfur-oxidizing protein SoxY: C4K39_2536.
  2-Oxoadipate <=> Glutaryl-CoA. 2-Oxoadipate + CoA + NAD+ <=> Glutaryl-CoA + CO2 + NADH + H+ (R01933, EC 1.2.1.-). Catalysed by dihydrolipoyl dehydrogenase: C4K39_0272, C4K39_1792, C4K39_2457; 2-oxoglutarate dehydrogenase E2 component (dihydrolipoamide succinyltransferase): C4K39_1791.
  Malonyl-[acyl-carrier protein] + Hexadecanoyl-[acp] <=> 3-Oxostearoyl-[acp]. Hexadecanoyl-[acp] + Malonyl-[acyl-carrier protein] <=> 3-Oxostearoyl-[acp] + Acyl-carrier protein + CO2 (R07762, EC 2.3.1.179, 2.3.1.41). Catalysed by 3-oxoacyl-[acyl-carrier-protein] synthase I: C4K39_0468, C4K39_1808; 3-oxoacyl-[acyl-carrier-protein] synthase II: C4K39_0465, C4K39_1874, C4K39_5408.
  3-Oxostearoyl-[acp] <=> (3R)-3-Hydroxyoctadecanoyl-[acyl-carrier protein]. 3-Oxostearoyl-[acp] + NADPH + H+ <=> (3R)-3-Hydroxyoctadecanoyl-[acyl-carrier protein] + NADP+ (R07763, EC 1.1.1.100). Catalysed by 3-oxoacyl-[acyl-carrier protein] reductase: C4K39_0264, C4K39_0466, C4K39_1872, C4K39_1942, C4K39_2857, C4K39_2945, C4K39_3004, C4K39_4238, C4K39_4784, C4K39_5610.
  (3R)-3-Hydroxyoctadecanoyl-[acyl-carrier protein] <=> (2E)-Octadecenoyl-[acp]. (3R)-3-Hydroxyoctadecanoyl-[acyl-carrier protein] <=> (2E)-Octadecenoyl-[acp] + H2O (R07764, EC 2.3.1.-, 4.2.1.-). Catalysed by 3-hydroxyacyl-[acyl-carrier-protein] dehydratase: C4K39_1191.
  Retinol <=> Retinal. Retinol + NAD+ <=> Retinal + NADH + H+ (R02124, EC 1.1.1.1). Catalysed by S-(hydroxymethyl)glutathione dehydrogenase / alcohol dehydrogenase: C4K39_1205, C4K39_2435; alcohol dehydrogenase, propanol-preferring: C4K39_0333.
  CoA <=> Acyl-carrier protein. CoA + Apo-[acyl-carrier protein] <=> Adenosine 3',5'-bisphosphate + Acyl-carrier protein (R01625, EC 2.7.8.7). Catalysed by enterobactin synthetase component D / holo-[acyl-carrier protein] synthase: C4K39_3402.
  Acyl-carrier protein <=> Pantetheine 4'-phosphate. Acyl-carrier protein + H2O <=> Pantetheine 4'-phosphate + Apo-[acyl-carrier protein] (R01623, EC 3.1.4.14). Catalysed by acyl carrier protein phosphodiesterase: C4K39_1392.
  Pantetheine 4'-phosphate <=> Dephospho-CoA. Dephospho-CoA + H2O <=> Pantetheine 4'-phosphate + AMP (R03036, EC 3.6.1.9). Catalysed by nucleoside triphosphate diphosphatase: C4K39_3429.
  Acetoacetyl-CoA <=> Acetoacetate. Succinyl-CoA + Acetoacetate <=> Succinate + Acetoacetyl-CoA (R00410, EC 2.8.3.5). Catalysed by 3-oxoacid CoA-transferase subunit A: C4K39_2227; 3-oxoacid CoA-transferase subunit B: C4K39_2226.
  Acetoacetyl-CoA <=> Acetoacetate. ATP + Acetoacetate + CoA <=> AMP + Diphosphate + Acetoacetyl-CoA (R01357, EC 6.2.1.16). Catalysed by acetoacetyl-CoA synthetase: C4K39_5553.
  Acetoacetyl-CoA <=> (S)-3-Hydroxybutanoyl-CoA. (S)-3-Hydroxybutanoyl-CoA + NADP+ <=> Acetoacetyl-CoA + NADPH + H+ (R01976, EC 1.1.1.157). Catalysed by 3-hydroxybutyryl-CoA dehydrogenase: C4K39_2491.
  (S)-3-Hydroxybutanoyl-CoA <=> (R)-3-Hydroxybutanoyl-CoA (R03276, EC 5.1.2.3). Catalysed by 3-hydroxyacyl-CoA dehydrogenase / enoyl-CoA hydratase / 3-hydroxybutyryl-CoA epimerase: C4K39_1911; 3-hydroxyacyl-CoA dehydrogenase / enoyl-CoA hydratase / 3-hydroxybutyryl-CoA epimerase / enoyl-CoA isomerase: C4K39_2042, C4K39_4993.
  (R)-3-Hydroxybutanoyl-CoA <=> Poly-beta-hydroxybutyrate. n (R)-3-Hydroxybutanoyl-CoA <=> Poly-beta-hydroxybutyrate + n CoA (R04254, EC 2.3.1.304). Catalysed by poly[(R)-3-hydroxyalkanoate] polymerase subunit PhaC: C4K39_0435, C4K39_0437.
